1496.3078.PATRIC.KEGGprot.bhi (csbl/cdifficile_diet_interactions): Phenylalanine, tyrosine and tryptophan biosynthesis
Organism: an organism or community that the file does not name
15 reactions and 22 genes.
The model file names no subsystems; reactions are grouped by the subsystem or pathway that their identifiers have in BiGG, VMH, KEGG or MetaCyc, so a group may be only a fragment of its pathway.
Gene identifiers with a prefix, such as cdf:CD630_18370, appear to be sequence matches in KEGG and can belong to other species.

1. Shikimate 5-Dehydrogenase (rxn27110_c), EC 1.1.1.25, 1.1.1.282
   NADP + Shikimate <=> NADPH + 3-Dehydroshikimate + H+  (cytosol)
   Genes: cdf:CD630_18370 or ptp:RCA23_c30470 or fpla:A4U99_01790 or roc:HF520_09420 or cdf:CD630_27080

2. 3-DEHYDROQUINATE-DEHYDRATASE-RXN (rxn30580_c), EC 4.2.1.10
   5-Dehydroquinate <=> H2O + 3-Dehydroshikimate  (cytosol)
   Genes: cdf:CD630_22170

3. L-Arogenate hydro-lyase (decarboxylating) (rxn19253_c), EC 4.2.1.51, 4.2.1.91
   Pretyrosine + H+ => L-Phenylalanine + H2O + CO2  (cytosol)
   Genes: bbay:A4V04_08065 or fva:FV113G1_16900 or alq:C7Y71_000395 or cdc:CD196_1756

4. Dahpsyn-Rxn.N (rxn38069_c), EC 2.5.1.54, 4.1.2.15
   H2O + Phosphoenolpyruvate + D-Erythrose4-phosphate => Phosphate + DAHP  (cytosol)
   Genes: cdc:CD196_1752 or cdf:CD630_14530

5. 3-Dehydroquinate-Synthase-Rxn.D (rxn32559_c), EC 4.2.3.4
   DAHP => Phosphate + 5-Dehydroquinate  (cytosol)
   Genes: cdf:CD630_18330

6. ATP:shikimate 3-phosphotransferase (rxn38710_c), EC 2.7.1.71
   ATP + Shikimate <=> ADP + H+ + 3-phosphoshikimate  (cytosol)
   Genes: cdf:CD630_18380

7. 3-Phosphoshikimate 1-Carboxyvinyltransferase (rxn33166_c), EC 2.5.1.19
   3-phosphoshikimate + Phosphoenolpyruvate => 5-O--1-Carboxyvinyl-3-phosphoshikimate + Phosphate  (cytosol)
   Genes: cdc:CD196_1754

8. Chorismate Synthase (rxn32460_c), EC 4.2.3.5
   5-O--1-Carboxyvinyl-3-phosphoshikimate => Phosphate + Chorismate  (cytosol)
   Genes: cdf:CD630_18350

9. ANS (rxn38043_c), EC 4.1.3.27
   Chorismate + L-Glutamine => Pyruvate + L-Glutamate + H+ + Anthranilate  (cytosol)
   Genes: sen:SACE_5354

10. ANPRT (rxn38274_c), EC 2.4.2.18
   Anthranilate + PRPP => N-5-phosphoribosyl-anthranilate + PPi + H+  (cytosol)
   Genes: daa:AKL17_1428

11. Chorismate Pyruvate-Lyase (Amino-Accepting; Anthranilate-Forming) (rxn32242_c), EC 4.1.3.27
   NH3 + Chorismate => H2O + Pyruvate + H+ + Anthranilate  (cytosol)
   Genes: sen:SACE_5354

12. Chorismate Mutase (rxn33299_c), EC 5.4.99.5
   Chorismate => Prephenate  (cytosol)
   Genes: jar:G7057_06415 or cdc:CD196_1756

13. Prephenate Dehydratase (rxn33346_c), EC 4.2.1.51, 4.2.1.91
   Prephenate + H+ => Phenylpyruvate + H2O + CO2  (cytosol)
   Genes: bbay:A4V04_08065 or fva:FV113G1_16900 or alq:C7Y71_000395 or cdc:CD196_1756

14. Prephenate Dehydrogenase (rxn33078_c), EC 1.3.1.12
   NAD + Prephenate => NADH + CO2 + p-hydroxyphenylpyruvate  (cytosol)
   Genes: cdf:CD630_18390

15. L-arogenate:2-oxoglutarate aminotransferase (rxn37694_c), EC 2.6.1.57, 2.6.1.78
   Oxaloacetate + Pretyrosine <=> L-Aspartate + Prephenate  (cytosol)
   Genes: cdf:CD630_23820 or mdv:C5Q96_00430

Genes: cdf:CD630_18370, ptp:RCA23_c30470, fpla:A4U99_01790, roc:HF520_09420, cdf:CD630_27080, bbay:A4V04_08065, fva:FV113G1_16900, alq:C7Y71_000395, cdc:CD196_1756, cdf:CD630_22170, sen:SACE_5354, cdf:CD630_18330, cdc:CD196_1754, cdc:CD196_1752, cdf:CD630_14530, jar:G7057_06415, cdf:CD630_18380, cdf:CD630_18390, cdf:CD630_23820, mdv:C5Q96_00430, cdf:CD630_18350, daa:AKL17_1428